Pathway: Biosynthesis of cofactors - Streptococcus pneumoniae R6 (avirulent serotype 2)
KEGG pathway spr01240
Organism: Streptococcus pneumoniae R6 (avirulent serotype 2) (Prokaryotes > Bacteria > Bacilli > Streptococcus)
The steps and any description are KEGG's general ones. This genome's genes are matched to them by orthology.
Class: Pathway map

Riboflavin biosynthesis, plants and bacteria, GTP => riboflavin/FMN/FAD (module M00125, complete in this genome):
(1) GTP => 2,5-Diamino-6-(5-phospho-D-ribosylamino)pyrimidin-4(3H)-one. GTP + 4 H2O <=> Formate + 2,5-Diamino-6-(5-phospho-D-ribosylamino)pyrimidin-4(3H)-one + 2 Orthophosphate (R00425, EC 3.5.4.25). Catalysed by 3,4-dihydroxy 2-butanone 4-phosphate synthase / GTP cyclohydrolase II: ribA (spr0162).
(2) 2,5-Diamino-6-(5-phospho-D-ribosylamino)pyrimidin-4(3H)-one => 5-Amino-6-(5'-phosphoribosylamino)uracil. 2,5-Diamino-6-(5-phospho-D-ribosylamino)pyrimidin-4(3H)-one + H2O <=> 5-Amino-6-(5'-phosphoribosylamino)uracil + Ammonia (R03459, EC 3.5.4.26). Catalysed by diaminohydroxyphosphoribosylaminopyrimidine deaminase / 5-amino-6-(5-phosphoribosylamino)uracil reductase: ribD (spr0164).
(3) 5-Amino-6-(5'-phosphoribosylamino)uracil => 5-Amino-6-(5'-phospho-D-ribitylamino)uracil. 5-Amino-6-(5'-phospho-D-ribitylamino)uracil + NADP+ <=> 5-Amino-6-(5'-phosphoribosylamino)uracil + NADPH + H+ (R03458, EC 1.1.1.193). Catalysed by diaminohydroxyphosphoribosylaminopyrimidine deaminase / 5-amino-6-(5-phosphoribosylamino)uracil reductase: ribD.
(4) 5-Amino-6-(5'-phospho-D-ribitylamino)uracil => 5-Amino-6-(1-D-ribitylamino)uracil. 5-Amino-6-(5'-phospho-D-ribitylamino)uracil + H2O <=> 5-Amino-6-(1-D-ribitylamino)uracil + Orthophosphate (R07280, EC 3.1.3.104). Catalysed by 5-amino-6-(5-phospho-D-ribitylamino)uracil phosphatase: spr0263.
(5) New starting compound: D-Ribulose 5-phosphate => L-3,4-Dihydroxybutan-2-one 4-phosphate. D-Ribulose 5-phosphate <=> L-3,4-Dihydroxybutan-2-one 4-phosphate + Formate (R07281, EC 4.1.99.12). Catalysed by 3,4-dihydroxy 2-butanone 4-phosphate synthase / GTP cyclohydrolase II: ribA.
(6) 5-Amino-6-(1-D-ribitylamino)uracil + L-3,4-Dihydroxybutan-2-one 4-phosphate => 6,7-Dimethyl-8-(D-ribityl)lumazine. 5-Amino-6-(1-D-ribitylamino)uracil + L-3,4-Dihydroxybutan-2-one 4-phosphate <=> 6,7-Dimethyl-8-(D-ribityl)lumazine + 2 H2O + Orthophosphate (R04457, EC 2.5.1.78). Catalysed by 6,7-dimethyl-8-ribityllumazine synthase: ribE (spr0161).
(7) 6,7-Dimethyl-8-(D-ribityl)lumazine => Riboflavin. 2 6,7-Dimethyl-8-(D-ribityl)lumazine <=> Riboflavin + 5-Amino-6-(1-D-ribitylamino)uracil (R00066, EC 2.5.1.9). Catalysed by riboflavin synthase: ribC (spr0163).
(8) Riboflavin => FMN. ATP + Riboflavin <=> ADP + FMN (R00549, EC 2.7.1.26). Catalysed by riboflavin kinase / FMN adenylyltransferase: mreA (spr1017).
(9) FMN => FAD. ATP + FMN <=> Diphosphate + FAD (R00161, EC 2.7.7.2). Catalysed by riboflavin kinase / FMN adenylyltransferase: mreA.

Pyrimidine ribonucleotide biosynthesis, UMP => UDP/UTP,CDP/CTP (module M00052, complete in this genome):
(1) UMP <=> UDP. ATP + UMP <=> ADP + UDP (R00158, EC 2.7.4.22). Catalysed by uridylate kinase: pyrH (spr0845).
(2) UDP <=> UTP. ATP + UDP <=> ADP + UTP (R00156, EC 2.7.4.6). Catalysed by nucleoside-diphosphate kinase: ndk (spr1775).
(3) UTP => CTP. ATP + UTP + Ammonia <=> ADP + Orthophosphate + CTP (R00571, EC 6.3.4.2). Catalysed by CTP synthase: pyrG (spr0438). Alternatively: ATP + UTP + L-Glutamine + H2O <=> ADP + Orthophosphate + CTP + L-Glutamate (R00573, EC 6.3.4.2). Catalysed by CTP synthase: pyrG.
(4) CTP <=> CDP. ATP + CDP <=> ADP + CTP (R00570, EC 2.7.4.6). Catalysed by nucleoside-diphosphate kinase: ndk.

Coenzyme A biosynthesis, pantothenate => CoA (module M00120, complete in this genome):
(1) Pantothenate => D-4'-Phosphopantothenate. ATP + Pantothenate <=> ADP + D-4'-Phosphopantothenate (R03018, EC 2.7.1.33). Catalysed by type I pantothenate kinase: coaA (spr0741).
(2) D-4'-Phosphopantothenate => (R)-4'-Phosphopantothenoyl-L-cysteine. CTP + D-4'-Phosphopantothenate + L-Cysteine <=> CMP + Diphosphate + (R)-4'-Phosphopantothenoyl-L-cysteine (R04231, EC 6.3.2.5). Catalysed by phosphopantothenate---cysteine ligase (CTP): dfp_C-terminus (spr1110).
(3) (R)-4'-Phosphopantothenoyl-L-cysteine => Pantetheine 4'-phosphate. (R)-4'-Phosphopantothenoyl-L-cysteine <=> Pantetheine 4'-phosphate + CO2 (R03269, EC 4.1.1.36). Catalysed by phosphopantothenoylcysteine decarboxylase: dfp_N-terminus (spr1111).
(4) Pantetheine 4'-phosphate => Dephospho-CoA. ATP + Pantetheine 4'-phosphate <=> Diphosphate + Dephospho-CoA (R03035, EC 2.7.7.3). Catalysed by pantetheine-phosphate adenylyltransferase: kdtB (spr1783).
(5) Dephospho-CoA => CoA. ATP + Dephospho-CoA <=> ADP + CoA (R00130, EC 2.7.1.24). Catalysed by dephospho-CoA kinase: spr0873.

Adenine ribonucleotide biosynthesis, IMP => ADP,ATP (module M00049, complete in this genome):
(1) IMP => N6-(1,2-Dicarboxyethyl)-AMP. GTP + IMP + L-Aspartate <=> GDP + Orthophosphate + N6-(1,2-Dicarboxyethyl)-AMP (R01135, EC 6.3.4.4). Catalysed by adenylosuccinate synthase: purA (spr0021).
(2) N6-(1,2-Dicarboxyethyl)-AMP => AMP. N6-(1,2-Dicarboxyethyl)-AMP <=> Fumarate + AMP (R01083, EC 4.3.2.2). Catalysed by adenylosuccinate lyase: purB (spr0056).
(3) AMP => ADP. ATP + AMP <=> 2 ADP (R00127, EC 2.7.4.3). Catalysed by adenylate kinase: adk (spr0210).
(4) ADP => ATP. ATP + NDP <=> ADP + Nucleoside triphosphate (R00331, EC 2.7.4.6). Catalysed by nucleoside-diphosphate kinase: ndk.

C1-unit interconversion, prokaryotes (module M00140, complete in this genome):
(1) Tetrahydrofolate => 5,10-Methylenetetrahydrofolate. 5,10-Methylenetetrahydrofolate + Glycine + H2O <=> Tetrahydrofolate + L-Serine (R00945, EC 2.1.2.1). Catalysed by glycine hydroxymethyltransferase: glyA (spr0928).
(2) 5,10-Methylenetetrahydrofolate <=> 5,10-Methenyltetrahydrofolate. 5,10-Methylenetetrahydrofolate + NADP+ <=> 5,10-Methenyltetrahydrofolate + NADPH (R01220, EC 1.5.1.5). Catalysed by methylenetetrahydrofolate dehydrogenase (NADP+) / methenyltetrahydrofolate cyclohydrolase: folD (spr0729).
(3) 5,10-Methenyltetrahydrofolate <=> 10-Formyltetrahydrofolate. 5,10-Methenyltetrahydrofolate + H2O <=> 10-Formyltetrahydrofolate + H+ (R01655, EC 3.5.4.9). Catalysed by methylenetetrahydrofolate dehydrogenase (NADP+) / methenyltetrahydrofolate cyclohydrolase: folD.
(4) 10-Formyltetrahydrofolate => Tetrahydrofolate. Tetrahydrofolate + Formate + ATP <=> ADP + Orthophosphate + 10-Formyltetrahydrofolate (R00943, EC 6.3.4.3). Catalysed by formate--tetrahydrofolate ligase: fhs (spr1109).

De novo pyrimidine biosynthesis, glutamine (+ PRPP) => UMP (module M00051, partly present):
(1) L-Glutamine => Carbamoyl phosphate. 2 ATP + L-Glutamine + HCO3- + H2O <=> 2 ADP + Orthophosphate + L-Glutamate + Carbamoyl phosphate (R00575, EC 6.3.5.5). Catalysed by carbamoyl-phosphate synthase large subunit: carB (spr1153); carbamoyl-phosphate synthase small subunit: carA (spr1154).
(2) Carbamoyl phosphate => N-Carbamoyl-L-aspartate. Carbamoyl phosphate + L-Aspartate <=> Orthophosphate + N-Carbamoyl-L-aspartate (R01397, EC 2.1.3.2). Catalysed by aspartate carbamoyltransferase catalytic subunit: pyrB (spr1155).
(3) N-Carbamoyl-L-aspartate => (S)-Dihydroorotate. (S)-Dihydroorotate + H2O <=> N-Carbamoyl-L-aspartate (R01993, EC 3.5.2.3). Catalysed by dihydroorotase: pyrC (spr1053).
(4) (S)-Dihydroorotate => Orotate. (S)-Dihydroorotate + Fumarate <=> Orotate + Succinate (R01867, EC 1.3.98.1). Catalysed by dihydroorotate dehydrogenase (fumarate): pyrDA (spr0672). Alternatively: (S)-Dihydroorotate + NAD+ <=> Orotate + H+ + NADH (R01869, EC 1.3.1.14). Catalysed by dihydroorotate dehydrogenase electron transfer subunit: pyrDII (spr0865); dihydroorotate dehydrogenase (NAD+) catalytic subunit: pyrD (spr0866).
(5) Orotate + 5-Phospho-alpha-D-ribose 1-diphosphate => Orotidine 5'-phosphate. Orotidine 5'-phosphate + Diphosphate <=> Orotate + 5-Phospho-alpha-D-ribose 1-diphosphate (R01870, EC 2.4.2.10). Catalysed by orotate phosphoribosyltransferase: pyrE (spr0614).
(6) Orotidine 5'-phosphate => UMP. Orotidine 5'-phosphate <=> UMP + CO2 (R00965, EC 4.1.1.23). Catalysed by orotidine-5'-phosphate decarboxylase: pyrF (spr0613).

Pimeloyl-ACP biosynthesis, BioC-BioH pathway, malonyl-ACP => pimeloyl-ACP (module M00572, partly present):
(1) Malonyl-[acyl-carrier protein] => Malonyl-[acp] methyl ester. Reaction R09543. No gene is listed for this step.
(2) Malonyl-[acp] methyl ester => 3-Ketoglutaryl-[acp] methyl ester. Malonyl-[acp] methyl ester + Malonyl-[acyl-carrier protein] <=> 3-Ketoglutaryl-[acp] methyl ester + CO2 + Acyl-carrier protein (R10115, EC 2.3.1.179). Catalysed by 3-oxoacyl-[acyl-carrier-protein] synthase II: fabF (spr0382).
(3) 3-Ketoglutaryl-[acp] methyl ester => 3-Hydroxyglutaryl-[acp] methyl ester. 3-Ketoglutaryl-[acp] methyl ester + NADPH + H+ <=> 3-Hydroxyglutaryl-[acp] methyl ester + NADP+ (R10116, EC 1.1.1.100). Catalysed by 3-oxoacyl-[acyl-carrier protein] reductase: fabG (spr0381), fabG (spr0701).
(4) 3-Hydroxyglutaryl-[acp] methyl ester => Enoylglutaryl-[acp] methyl ester. 3-Hydroxyglutaryl-[acp] methyl ester <=> Enoylglutaryl-[acp] methyl ester + H2O (R10117, EC 4.2.1.59). Catalysed by 3-hydroxyacyl-[acyl-carrier-protein] dehydratase: fabZ (spr0384).
(5) Enoylglutaryl-[acp] methyl ester => Glutaryl-[acp] methyl ester. Reaction R10118. No gene is listed for this step.
(6) Glutaryl-[acp] methyl ester => 3-Ketopimeloyl-[acp] methyl ester. Glutaryl-[acp] methyl ester + Malonyl-[acyl-carrier protein] <=> 3-Ketopimeloyl-[acp] methyl ester + CO2 + Acyl-carrier protein (R10119, EC 2.3.1.179). Catalysed by 3-oxoacyl-[acyl-carrier-protein] synthase II: fabF.
(7) 3-Ketopimeloyl-[acp] methyl ester => 3-Hydroxypimeloyl-[acp] methyl ester. 3-Ketopimeloyl-[acp] methyl ester + NADPH + H+ <=> 3-Hydroxypimeloyl-[acp] methyl ester + NADP+ (R10120, EC 1.1.1.100). Catalysed by 3-oxoacyl-[acyl-carrier protein] reductase: fabG.
(8) 3-Hydroxypimeloyl-[acp] methyl ester => Enoylpimeloyl-[acp] methyl ester. 3-Hydroxypimeloyl-[acp] methyl ester <=> Enoylpimeloyl-[acp] methyl ester + H2O (R10121, EC 4.2.1.59). Catalysed by 3-hydroxyacyl-[acyl-carrier-protein] dehydratase: fabZ.
(9) Enoylpimeloyl-[acp] methyl ester => Pimeloyl-[acyl-carrier protein] methyl ester. Reaction R10122. No gene is listed for this step.
(10) Pimeloyl-[acyl-carrier protein] methyl ester => Pimeloyl-[acyl-carrier protein]. Reaction R09725. No gene is listed for this step.

NAD biosynthesis, aspartate => quinolinate => NAD (module M00115, partly present):
(1) L-Aspartate => Iminoaspartate. Reaction R00481 or R07410 or R07407. No gene is listed for this step.
(2) Iminoaspartate => Quinolinate. Reaction R04292. No gene is listed for this step.
(3) Quinolinate => Nicotinate D-ribonucleotide. Nicotinate D-ribonucleotide + Diphosphate + CO2 <=> Quinolinate + 5-Phospho-alpha-D-ribose 1-diphosphate (R03348, EC 2.4.2.19). Catalysed by nicotinate-nucleotide pyrophosphorylase (carboxylating): nadC (spr1829).
(4) Nicotinate D-ribonucleotide => Deamino-NAD+. ATP + Nicotinate D-ribonucleotide <=> Diphosphate + Deamino-NAD+ (R03005, EC 2.7.7.18). Catalysed by nicotinate-nucleotide adenylyltransferase: spr1592.
(5) Deamino-NAD+ => NAD+. ATP + Deamino-NAD+ + Ammonia <=> AMP + Diphosphate + NAD+ (R00189, EC 6.3.1.5). Catalysed by NAD+ synthase: nadE (spr1276).

Further reactions:
L-Glutamate => L-Glutamyl-tRNA(Glu). tRNA(Glu) + L-Glutamate + ATP <=> L-Glutamyl-tRNA(Glu) + Diphosphate + AMP (R05578, EC 6.1.1.24). Catalysed by nondiscriminating glutamyl-tRNA synthetase: gltX (spr1881).
Protoporphyrin => Heme. Protoporphyrin + Fe2+ <=> Heme + 2 H+ (R00310, EC 4.98.1.1). Catalysed by protoporphyrin/coproporphyrin ferrochelatase: hemH (spr0914).
Adenylyl-[sulfur-carrier protein] => Thiocarboxy-[sulfur-carrier protein]. [Enzyme]-S-sulfanylcysteine + Adenylyl-[sulfur-carrier protein] + Reduced acceptor <=> AMP + Thiocarboxy-[sulfur-carrier protein] + [Enzyme]-cysteine + Acceptor (R07461, EC 2.8.1.4). Catalysed by tRNA uracil 4-sulfurtransferase: thiI (spr0784).
4-Amino-2-methyl-5-(phosphooxymethyl)pyrimidine => 4-Amino-5-hydroxymethyl-2-methylpyrimidine diphosphate. ATP + 4-Amino-2-methyl-5-(phosphooxymethyl)pyrimidine <=> ADP + 4-Amino-5-hydroxymethyl-2-methylpyrimidine diphosphate (R04509, EC 2.7.4.7). Catalysed by hydroxymethylpyrimidine/phosphomethylpyrimidine kinase: thiD (spr0638).
4-Amino-5-hydroxymethyl-2-methylpyrimidine diphosphate + 2-(2-Carboxy-4-methylthiazol-5-yl)ethyl phosphate => Thiamin monophosphate. 4-Amino-5-hydroxymethyl-2-methylpyrimidine diphosphate + 2-(2-Carboxy-4-methylthiazol-5-yl)ethyl phosphate <=> Thiamin monophosphate + Diphosphate + CO2 (R10712, EC 2.5.1.3). Catalysed by thiamine-phosphate pyrophosphorylase: thiE (spr0630), thiE (spr0637).
Coproporphyrin III => Fe-coproporphyrin III. Fe-coproporphyrin III + 2 H+ <=> Coproporphyrin III + Fe2+ (R11329, EC 4.99.1.9). Catalysed by protoporphyrin/coproporphyrin ferrochelatase: hemH.
D-Fructose 6-phosphate => D-Mannose 6-phosphate. D-Mannose 6-phosphate <=> D-Fructose 6-phosphate (R00772, EC 5.3.1.8). Catalysed by mannose-6-phosphate isomerase: pmi (spr0647).
7,8-Dihydroneopterin => 6-(Hydroxymethyl)-7,8-dihydropterin. 7,8-Dihydroneopterin <=> Glycolaldehyde + 6-(Hydroxymethyl)-7,8-dihydropterin (R03504, EC 4.1.2.25). Catalysed by dihydroneopterin aldolase / 2-amino-4-hydroxy-6-hydroxymethyldihydropteridine diphosphokinase: sulD (spr0269).
6-(Hydroxymethyl)-7,8-dihydropterin => Dihydropteroate. 6-(Hydroxymethyl)-7,8-dihydropterin + 4-Aminobenzoate <=> Dihydropteroate + H2O (R03066, EC 2.5.1.15). Catalysed by dihydropteroate synthase: sulA (spr0266).
6-Hydroxymethyl-7,8-dihydropterin diphosphate => Dihydropteroate. 6-Hydroxymethyl-7,8-dihydropterin diphosphate + 4-Aminobenzoate <=> Diphosphate + Dihydropteroate (R03067, EC 2.5.1.15). Catalysed by dihydropteroate synthase: sulA.
Dihydropteroate => Dihydrofolate. ATP + Dihydropteroate + L-Glutamate <=> ADP + Orthophosphate + Dihydrofolate (R02237, EC 6.3.2.12, 6.3.2.17). Catalysed by dihydrofolate synthase / folylpolyglutamate synthase: folC (spr0178), sulB (spr0267).
Dihydrofolate <=> Tetrahydrofolate. Tetrahydrofolate + NAD+ <=> Dihydrofolate + NADH + H+ (R00936, EC 1.5.1.3). Catalysed by dihydrofolate reductase: dfr (spr1429).
Dihydrofolate <=> Tetrahydrofolate. Tetrahydrofolate + NADP+ <=> Dihydrofolate + NADPH + H+ (R00939, EC 1.5.1.3). Catalysed by dihydrofolate reductase: dfr.
D-Glucose 1-phosphate => UDP-glucose. UTP + D-Glucose 1-phosphate <=> Diphosphate + UDP-glucose (R00289, EC 2.7.7.9). Catalysed by UTP--glucose-1-phosphate uridylyltransferase: galU (spr1903).
UDP-glucose => UDP-glucuronate. UDP-glucose + H2O + 2 NAD+ <=> UDP-glucuronate + 2 NADH + 2 H+ (R00286, EC 1.1.1.22). Catalysed by UDPglucose 6-dehydrogenase: ugd (spr0139), cps2K (spr0318).
Thiamine => Thiamin diphosphate. ATP + Thiamine <=> AMP + Thiamin diphosphate (R00619, EC 2.7.6.2). Catalysed by thiamine pyrophosphokinase: spr1796.
L-Valine <=> 3-Methyl-2-oxobutanoic acid. L-Valine + 2-Oxoglutarate <=> 3-Methyl-2-oxobutanoic acid + L-Glutamate (R01214, EC 2.6.1.42). Catalysed by branched-chain amino acid aminotransferase: ilvE (spr0758).
D-Ribose 5-phosphate + D-Glyceraldehyde 3-phosphate + L-Glutamine => Pyridoxal phosphate. D-Ribose 5-phosphate + D-Glyceraldehyde 3-phosphate + L-Glutamine <=> Pyridoxal phosphate + L-Glutamate + 3 H2O + Orthophosphate (R10089, EC 4.3.3.6). Catalysed by pyridoxal 5'-phosphate synthase pdxS subunit: pdx1 (spr1322); pyridoxal 5'-phosphate synthase pdxT subunit: spr1321.
Chorismate => 4-Amino-4-deoxychorismate. Chorismate + L-Glutamine <=> 4-Amino-4-deoxychorismate + L-Glutamate (R01716, EC 2.6.1.85). Catalysed by para-aminobenzoate synthetase / 4-amino-4-deoxychorismate lyase: pabB (spr0582).
4-Amino-4-deoxychorismate => 4-Aminobenzoate. 4-Amino-4-deoxychorismate <=> 4-Aminobenzoate + Pyruvate (R05553, EC 4.1.3.38). Catalysed by para-aminobenzoate synthetase / 4-amino-4-deoxychorismate lyase: pabB.
GTP => 7,8-Dihydroneopterin 3'-triphosphate. GTP + H2O <=> 7,8-Dihydroneopterin 3'-triphosphate + Formate (R00424, EC 3.5.4.16). Catalysed by GTP cyclohydrolase IA: sulC (spr0268).
4-Methyl-5-(2-phosphooxyethyl)thiazole + 4-Amino-5-hydroxymethyl-2-methylpyrimidine diphosphate => Thiamin monophosphate. 4-Amino-5-hydroxymethyl-2-methylpyrimidine diphosphate + 4-Methyl-5-(2-phosphooxyethyl)thiazole <=> Diphosphate + Thiamin monophosphate (R03223, EC 2.5.1.3). Catalysed by thiamine-phosphate pyrophosphorylase: thiE.
NAD+ => NADP+. ATP + NAD+ <=> ADP + NADP+ (R00104, EC 2.7.1.23). Catalysed by NAD+ kinase: spr1005.
Dihydrofolate <=> Folate. Dihydrofolate + NAD+ <=> Folate + NADH + H+ (R02235, EC 1.5.1.3). Catalysed by dihydrofolate reductase: dfr.
Folate => Tetrahydrofolate. Tetrahydrofolate + 2 NAD+ <=> Folate + 2 NADH + 2 H+ (R00937, EC 1.5.1.3). Catalysed by dihydrofolate reductase: dfr.
Tetrahydrofolate <=> THF-L-glutamate. ATP + Tetrahydrofolate + L-Glutamate <=> ADP + Orthophosphate + THF-L-glutamate (R00942, EC 6.3.2.17). Catalysed by dihydrofolate synthase / folylpolyglutamate synthase: folC, sulB.
Folate => Tetrahydrofolate. Tetrahydrofolate + 2 NADP+ <=> Folate + 2 NADPH + 2 H+ (R00940, EC 1.5.1.3). Catalysed by dihydrofolate reductase: dfr.
Dihydrofolate <=> Folate. Dihydrofolate + NADP+ <=> Folate + NADPH + H+ (R02236, EC 1.5.1.3). Catalysed by dihydrofolate reductase: dfr.
Thiamine => 5-(2-Hydroxyethyl)-4-methylthiazole + 4-Amino-5-hydroxymethyl-2-methylpyrimidine. Thiamine + H2O <=> 4-Amino-5-hydroxymethyl-2-methylpyrimidine + 5-(2-Hydroxyethyl)-4-methylthiazole + H+ (R02133, EC 3.5.99.2). Catalysed by thiaminase (transcriptional activator TenA): spr0628, tenA (spr0634).
4-Amino-5-hydroxymethyl-2-methylpyrimidine => 4-Amino-2-methyl-5-(phosphooxymethyl)pyrimidine. ATP + 4-Amino-5-hydroxymethyl-2-methylpyrimidine <=> ADP + 4-Amino-2-methyl-5-(phosphooxymethyl)pyrimidine (R03471, EC 2.7.1.49). Catalysed by hydroxymethylpyrimidine/phosphomethylpyrimidine kinase: thiD.
5-(2-Hydroxyethyl)-4-methylthiazole => 4-Methyl-5-(2-phosphooxyethyl)thiazole. ATP + 5-(2-Hydroxyethyl)-4-methylthiazole <=> ADP + 4-Methyl-5-(2-phosphooxyethyl)thiazole (R04448, EC 2.7.1.50). Catalysed by hydroxyethylthiazole kinase: thiM (spr0629), thiM (spr0636).
Enzyme N6-(dihydrolipoyl)lysine <=> Enzyme N6-(lipoyl)lysine. Enzyme N6-(dihydrolipoyl)lysine + NAD+ <=> Enzyme N6-(lipoyl)lysine + NADH + H+ (R07618, EC 1.8.1.4). Catalysed by dihydrolipoyl dehydrogenase: acoL (spr1048).
Pyridoxal <=> Pyridoxal phosphate. ATP + Pyridoxal <=> ADP + Pyridoxal phosphate (R00174, EC 2.7.1.35). Catalysed by pyridoxine kinase: pdxK (spr1450).
L-Methionine => S-Adenosyl-L-methionine. Orthophosphate + Diphosphate + S-Adenosyl-L-methionine <=> ATP + L-Methionine + H2O (R00177, EC 2.5.1.6). Catalysed by S-adenosylmethionine synthetase: metK (spr0671).
Nicotinate => Nicotinate D-ribonucleotide. Nicotinate D-ribonucleotide + Diphosphate + ADP + Orthophosphate <=> Nicotinate + 5-Phospho-alpha-D-ribose 1-diphosphate + ATP + H2O + H+ (R01724, EC 6.3.4.21). Catalysed by nicotinate phosphoribosyltransferase: spr1277.
Pyridoxine <=> Pyridoxine phosphate. ATP + Pyridoxine <=> ADP + Pyridoxine phosphate (R01909, EC 2.7.1.35). Catalysed by pyridoxine kinase: pdxK.
L-Cysteine => [Enzyme]-S-sulfanylcysteine. [Enzyme]-cysteine + L-Cysteine <=> [Enzyme]-S-sulfanylcysteine + L-Alanine (R07460, EC 2.8.1.7). Catalysed by cysteine desulfurase: spr0783, nifS (spr1001).
Octanoic acid => [Lipoyl-carrier protein E2]-N6-octanoyl-L-lysine. ATP + Octanoic acid + Lipoyl-carrier protein E2 <=> [Lipoyl-carrier protein E2]-N6-octanoyl-L-lysine + AMP + Diphosphate (R12429, EC 6.3.1.20). Catalysed by lipoate---protein ligase: lplA (spr1047).
7,8-Dihydrobiopterin => Tetrahydrobiopterin. Tetrahydrobiopterin + NADP+ <=> 7,8-Dihydrobiopterin + NADPH + H+ (R11765, EC 1.5.1.3). Catalysed by dihydrofolate reductase: dfr.
THF-polyglutamate <=> THF-polyglutamate. ATP + THF-polyglutamate(n) + L-Glutamate <=> ADP + Orthophosphate + THF-polyglutamate(n+1) (R04241, EC 6.3.2.17). Catalysed by dihydrofolate synthase / folylpolyglutamate synthase: folC, sulB.

Modules complete in this genome:
Riboflavin biosynthesis, plants and bacteria, GTP => riboflavin/FMN/FAD (M00125)
Adenine ribonucleotide biosynthesis, IMP => ADP,ATP (M00049)
Pyrimidine ribonucleotide biosynthesis, UMP => UDP/UTP,CDP/CTP (M00052)
C1-unit interconversion, prokaryotes (M00140)
Coenzyme A biosynthesis, pantothenate => CoA (M00120)
Pyridoxal phosphate biosynthesis, R5P + glyceraldehyde-3P + glutamine => pyridoxal-P (M00916)
